Pathway: Arginine and proline metabolism - Brucella suis ZW043
KEGG pathway bsw00330
Organism: Brucella suis ZW043 (Prokaryotes > Bacteria > Alphaproteobacteria > Brucella)
Genes are placed on KEGG's reference pathway by orthology. The organism may not use every step.
Class: Metabolism > Amino acid metabolism

## Proline biosynthesis, glutamate => proline (module M00015, complete in this genome)
(1) L-Glutamate => L-Glutamyl 5-phosphate. ATP + L-Glutamate <=> ADP + L-Glutamyl 5-phosphate (R00239, EC 2.7.2.11). Catalysed by glutamate 5-kinase: IY71_09040.
(2) L-Glutamyl 5-phosphate => L-Glutamate 5-semialdehyde. L-Glutamate 5-semialdehyde + Orthophosphate + NADP+ <=> L-Glutamyl 5-phosphate + NADPH + H+ (R03313, EC 1.2.1.41). Catalysed by glutamate-5-semialdehyde dehydrogenase: proA (IY71_09035).
(3) L-Glutamate 5-semialdehyde <=> (S)-1-Pyrroline-5-carboxylate. L-Glutamate 5-semialdehyde <=> (S)-1-Pyrroline-5-carboxylate + H2O (R03314). Non-enzymatic.
(4) (S)-1-Pyrroline-5-carboxylate <=> L-Proline. L-Proline + NADP+ <=> (S)-1-Pyrroline-5-carboxylate + NADPH + H+ (R01251, EC 1.5.1.2). Catalysed by pyrroline-5-carboxylate reductase: IY71_14915.

## Polyamine biosynthesis, arginine => ornithine => putrescine (module M00134, complete in this genome)
(1) L-Arginine => L-Ornithine. L-Arginine + H2O <=> L-Ornithine + Urea (R00551, EC 3.5.3.1). Catalysed by arginase: IY71_15485.
(2) L-Ornithine => Putrescine. L-Ornithine <=> Putrescine + CO2 (R00670, EC 4.1.1.17). Catalysed by ornithine decarboxylase: IY71_11600.

## Proline degradation, proline => glutamate (module M00970, complete in this genome)
(1) L-Proline => (S)-1-Pyrroline-5-carboxylate. L-Proline + Quinone <=> (S)-1-Pyrroline-5-carboxylate + Hydroquinone (R01253, EC 1.5.5.2). Catalysed by RHH-type transcriptional regulator, proline utilization regulon repressor / proline dehydrogenase / delta 1-pyrroline-5-carboxylate dehydrogenase: putA (IY71_14635).
(2) (S)-1-Pyrroline-5-carboxylate <=> L-Glutamate 5-semialdehyde. L-Glutamate 5-semialdehyde <=> (S)-1-Pyrroline-5-carboxylate + H2O (R03314). Non-enzymatic.
(3) L-Glutamate 5-semialdehyde => L-Glutamate. L-Glutamate 5-semialdehyde + NADP+ + H2O <=> L-Glutamate + NADPH + H+ (R13148, EC 1.2.1.88). Catalysed by RHH-type transcriptional regulator, proline utilization regulon repressor / proline dehydrogenase / delta 1-pyrroline-5-carboxylate dehydrogenase: putA.

## GABA biosynthesis, prokaryotes, putrescine => GABA (module M00136, partly present)
(1) Putrescine => gamma-L-Glutamylputrescine. Reaction R07414. No gene is listed for this step.
(2) gamma-L-Glutamylputrescine => gamma-Glutamyl-gamma-aminobutyraldehyde. gamma-L-Glutamylputrescine + H2O + Oxygen <=> gamma-Glutamyl-gamma-aminobutyraldehyde + Ammonia + Hydrogen peroxide (R07415, EC 1.4.3.-). Catalysed by gamma-glutamylputrescine oxidase: IY71_14850.
(3) gamma-Glutamyl-gamma-aminobutyraldehyde => 4-(L-gamma-Glutamylamino)butanoate. gamma-Glutamyl-gamma-aminobutyraldehyde + NAD+ + H2O <=> 4-(L-gamma-Glutamylamino)butanoate + NADH + H+ (R07417, EC 1.2.1.99). Catalysed by 4-(gamma-glutamylamino)butanal dehydrogenase: IY71_16870. Alternatively: gamma-Glutamyl-gamma-aminobutyraldehyde + NADP+ + H2O <=> 4-(L-gamma-Glutamylamino)butanoate + NADPH + H+ (R07418, EC 1.2.1.99). Catalysed by 4-(gamma-glutamylamino)butanal dehydrogenase: IY71_16870.
(4) 4-(L-gamma-Glutamylamino)butanoate => 4-Aminobutanoate. Reaction R07419. No gene is listed for this step.

## Further reactions
* Agmatine => Putrescine. Agmatine + H2O <=> Putrescine + Urea (R01157, EC 3.5.3.11). Catalysed by agmatinase: IY71_03945, IY71_09590.
* N4-Acetylaminobutanal => 4-Acetamidobutanoate. N4-Acetylaminobutanal + NAD+ + H2O <=> 4-Acetamidobutanoate + NADH + H+ (R05050, EC 1.2.1.3). Catalysed by aldehyde dehydrogenase (NAD+): IY71_14405, IY71_16070.
* (S)-1-Pyrroline-5-carboxylate <=> L-Proline. L-Proline + NAD+ <=> (S)-1-Pyrroline-5-carboxylate + NADH + H+ (R01248, EC 1.5.1.2). Catalysed by pyrroline-5-carboxylate reductase: IY71_14915.
* 4-Guanidinobutanamide => 4-Guanidinobutanoate. 4-Guanidinobutanamide + H2O <=> 4-Guanidinobutanoate + Ammonia (R03180, EC 3.5.1.4). Catalysed by amidase: IY71_07900, IY71_16490, IY71_11595.
* 4-Aminobutyraldehyde => 4-Aminobutanoate. 4-Aminobutyraldehyde + NADP+ + H2O <=> 4-Aminobutanoate + NADPH + H+ (R01986, EC 1.2.1.3). Catalysed by aldehyde dehydrogenase (NAD+): IY71_14405, IY71_16070.
* 4-Aminobutyraldehyde => 4-Aminobutanoate. 4-Aminobutyraldehyde + NAD+ + H2O <=> 4-Aminobutanoate + NADH + H+ (R02549, EC 1.2.1.3). Catalysed by aldehyde dehydrogenase (NAD+): IY71_14405, IY71_16070.
* Carboxyspermidine => Spermidine. Carboxyspermidine <=> Spermidine + CO2 (R09081, EC 4.1.1.96). Catalysed by carboxynorspermidine decarboxylase: IY71_01770.
* Creatinine <=> Creatine. Creatinine + H2O <=> Creatine (R01884, EC 3.5.2.10). Catalysed by creatinine amidohydrolase: IY71_15920.
* L-Glutamate 5-semialdehyde => L-Glutamate. L-Glutamate 5-semialdehyde + NAD+ + H2O <=> L-Glutamate + NADH + H+ (R00245, EC 1.2.1.88). Catalysed by RHH-type transcriptional regulator, proline utilization regulon repressor / proline dehydrogenase / delta 1-pyrroline-5-carboxylate dehydrogenase: putA.
* (S)-1-Pyrroline-5-carboxylate => L-Glutamate. (S)-1-Pyrroline-5-carboxylate + NAD+ + 2 H2O <=> L-Glutamate + NADH + H+ (R00707, EC 1.2.1.88). Catalysed by RHH-type transcriptional regulator, proline utilization regulon repressor / proline dehydrogenase / delta 1-pyrroline-5-carboxylate dehydrogenase: putA.
* L-1-Pyrroline-3-hydroxy-5-carboxylate => Hydroxyproline. Hydroxyproline + NAD+ <=> L-1-Pyrroline-3-hydroxy-5-carboxylate + NADH + H+ (R03291, EC 1.5.1.2). Catalysed by pyrroline-5-carboxylate reductase: IY71_14915.
* L-1-Pyrroline-3-hydroxy-5-carboxylate => Hydroxyproline. Hydroxyproline + NADP+ <=> L-1-Pyrroline-3-hydroxy-5-carboxylate + NADPH + H+ (R03293, EC 1.5.1.2). Catalysed by pyrroline-5-carboxylate reductase: IY71_14915.
* L-4-Hydroxyglutamate semialdehyde => L-erythro-4-Hydroxyglutamate. L-erythro-4-Hydroxyglutamate + NADH + H+ <=> L-4-Hydroxyglutamate semialdehyde + NAD+ + H2O (R05051, EC 1.2.1.88). Catalysed by RHH-type transcriptional regulator, proline utilization regulon repressor / proline dehydrogenase / delta 1-pyrroline-5-carboxylate dehydrogenase: putA.
* L-erythro-4-Hydroxyglutamate => (4R)-4-Hydroxy-2-oxoglutarate. L-erythro-4-Hydroxyglutamate + 2-Oxoglutarate <=> (4R)-4-Hydroxy-2-oxoglutarate + L-Glutamate (R05052, EC 2.6.1.1). Catalysed by aspartate aminotransferase: IY71_07345.
* L-erythro-4-Hydroxyglutamate => (4R)-4-Hydroxy-2-oxoglutarate. D-Aspartate + (4R)-4-Hydroxy-2-oxoglutarate <=> Oxaloacetate + L-erythro-4-Hydroxyglutamate (R05053, EC 2.6.1.21). Catalysed by D-alanine transaminase: IY71_15660.
* L-1-Pyrroline-3-hydroxy-5-carboxylate => L-erythro-4-Hydroxyglutamate. L-1-Pyrroline-3-hydroxy-5-carboxylate + NAD+ + 2 H2O <=> L-erythro-4-Hydroxyglutamate + NADH + H+ (R04444, EC 1.2.1.88). Catalysed by RHH-type transcriptional regulator, proline utilization regulon repressor / proline dehydrogenase / delta 1-pyrroline-5-carboxylate dehydrogenase: putA.
* L-1-Pyrroline-3-hydroxy-5-carboxylate => L-erythro-4-Hydroxyglutamate. L-1-Pyrroline-3-hydroxy-5-carboxylate + NADP+ + 2 H2O <=> L-erythro-4-Hydroxyglutamate + NADPH + H+ (R04445, EC 1.2.1.88). Catalysed by RHH-type transcriptional regulator, proline utilization regulon repressor / proline dehydrogenase / delta 1-pyrroline-5-carboxylate dehydrogenase: putA.
* L-Ornithine <=> L-Proline. L-Ornithine <=> L-Proline + Ammonia (R00671, EC 4.3.1.12). Catalysed by ornithine cyclodeaminase: IY71_15480.
* Peptide => L-Proline. Peptide + H2O <=> L-Proline + Peptide (R00135, EC 3.4.11.5). Catalysed by proline iminopeptidase: IY71_01680.
* trans-3-Hydroxy-L-proline => 1-Pyrroline-2-carboxylate. trans-3-Hydroxy-L-proline <=> 1-Pyrroline-2-carboxylate + H2O (R04374, EC 4.2.1.77). Catalysed by trans-L-3-hydroxyproline dehydratase: IY71_01780.
* Carboxynorspermidine => Norspermidine. Carboxynorspermidine <=> Norspermidine + CO2 (R09082, EC 4.1.1.96). Catalysed by carboxynorspermidine decarboxylase: IY71_01770.

## Modules complete in this genome
* Polyamine biosynthesis, arginine => ornithine => putrescine (M00134)
* Proline biosynthesis, glutamate => proline (M00015)
* Proline degradation, proline => glutamate (M00970)
